One subsystem of . (ModelSEED/MicrobiomeNotebooks), a genome-scale metabolic model of Bacteroides stercoris ATCC 43183: 4 reactions.
The model file names no subsystems; reactions are grouped by the subsystem or pathway that their identifiers have in BiGG, VMH, KEGG or MetaCyc, so a group may be only a fragment of its pathway.

- (2S)-2,3-bis{[(3R,7R,11R)-3,7,11,15-tetramethylhexadecyl]oxy}propyl phosphate + CTP => PPi + 5'-O-[({[(2S)-2,3-bis{[(3R,7R,11R)-3,7,11,15-tetramethylhexadecyl]oxy}propoxy]phosphinato}oxy)phosphinato]cytidine in the cytosol. rxn44084_c0 (EC 2.7.7.67), no gene assigned.
- L-Serine + 5'-O-[({[(2S)-2,3-bis{[(3R,7R,11R)-3,7,11,15-tetramethylhexadecyl]oxy}propoxy]phosphinato}oxy)phosphinato]cytidine => CMP + H+ + (2S,8S,13R,17R,21R)-2-azaniumyl-13,17,21,25-tetramethyl-5-oxido-8-{[(3R,7R,11R)-3,7,11,15-tetramethylhexadecyl]oxy}-4,6,10-trioxa-5-phosphahexacosan-1-oate 5-oxide in the cytosol. rxn41413_c0 (EC 2.7.8.38), no gene assigned.
- H+ + (2S,8S,13R,17R,21R)-2-azaniumyl-13,17,21,25-tetramethyl-5-oxido-8-{[(3R,7R,11R)-3,7,11,15-tetramethylhexadecyl]oxy}-4,6,10-trioxa-5-phosphahexacosan-1-oate 5-oxide => CO2 + 2,3-O-phytanyl-sn-glycero-1-phosphoethanolamine in the cytosol. rxn45998_c0, no gene assigned.
- H+ + (2S,8S,12E,16E,20E)-2-azaniumyl-13,17,21,25-tetramethyl-5-oxido-8-{[(2E,6E,10E)-3,7,11,15-tetramethylhexadeca-2,6,10,14-tetraen-1-yl]oxy}-4,6,10-trioxa-5-phosphahexacosa-12,16,20,24-tetraen-1-oate 5-oxide => CO2 + 2,3-bis-O-geranylgeranyl-sn-glycero-1-phosphoethanolamine in the cytosol. archaetidylserine decarboxylase, no gene assigned.

Subsystem: archaetidylserine and archaetidylethanolamine biosynthesis